Pathway: Homologous recombination - Palleronia sp. THAF1
KEGG pathway maru03440
Organism: Palleronia sp. THAF1 (Prokaryotes > Bacteria > Alphaproteobacteria > Palleronia)
Derived from the reference map by orthology, which does not show that the pathway is active here.
Class: Genetic Information Processing > Replication and repair

Genes
  recJ (FIU81_05155): Single-stranded-DNA-specific exonuclease RecJ [K07462; EC 3.1.-.-]
  ssb (FIU81_07310): Single-stranded DNA-binding protein [K03111]
  recF (FIU81_00015): DNA replication and repair protein RecF [K03629]
  FIU81_01290: DNA repair protein RecO [K03584]
  recR (FIU81_01550): Recombination protein RecR [K06187]
  FIU81_07935: recombinase A [K03553]
  polA (FIU81_02235): DNA polymerase I [K02335; EC 2.7.7.7]
  ruvA (FIU81_01695): Holliday junction ATP-dependent DNA helicase RuvA [K03550]
  ruvB (FIU81_01700): Holliday junction ATP-dependent DNA helicase RuvB [K03551; EC 5.6.2.4]
  ruvC (FIU81_01690): Crossover junction endodeoxyribonuclease RuvC [K01159; EC 3.1.21.10]
  recG (FIU81_09350): ATP-dependent DNA helicase RecG [K03655; EC 5.6.2.4]
  dnaE2 (FIU81_03505): DNA polymerase III subunit alpha [K02337; EC 2.7.7.7]
  dnaN (FIU81_00010): DNA polymerase III subunit beta [K02338; EC 2.7.7.7]
  dnaX (FIU81_01540): DNA polymerase III subunit tau [K02343; EC 2.7.7.7]
  FIU81_14735: DNA polymerase III subunit delta [K02340; EC 2.7.7.7]
  holB (FIU81_04520): DNA polymerase III subunit delta' [K02341; EC 2.7.7.7]
  dnaQ (FIU81_15845): DNA polymerase III subunit epsilon [K02342; EC 2.7.7.7]
  FIU81_10645: DNA polymerase III subunit chi [K02339; EC 2.7.7.7]
  priA (FIU81_01650): Primosomal protein N' [K04066; EC 5.6.2.4]
